Vitamin B6 metabolism in Homo sapiens
Subsystem of biomass (sysbiolux/ISB705MetabolicNetworkModeling), a genome-scale metabolic model of Homo sapiens. It holds 5 reactions and 3 genes.

1. Pyridoxine:Oxygen Oxidoreductase (Deaminating), EC 1.1.3.12
   Oxygen + Pyridoxine -> Hydrogen peroxide + Pyridoxal  (cytosol)
   Genes: PNPO

2. Pyridoxal Kinase, EC 2.7.1.35
   Adenosine triphosphate + Pyridoxal -> Hydrogen Ion + ADP + Pyridoxal 5'-phosphate  (cytosol)
   Genes: PDXK

3. Pyridoxal 5-Phosphate Phosphatase, EC 3.1.3.74
   Water + Pyridoxal 5'-phosphate -> Phosphate + Pyridoxal  (cytosol)
   Genes: PDXP

4. Pyridoxamine Kinase, EC 2.7.1.35
   Adenosine triphosphate + Pyridoxamine -> Hydrogen Ion + ADP + Pyridoxamine 5'-phosphate  (cytosol)
   Genes: PDXK

5. Pyridoxamine 5'-Phosphate Oxidase, EC 1.4.3.5
   Water + Oxygen + Pyridoxamine 5'-phosphate -> Hydrogen peroxide + Ammonia + Pyridoxal 5'-phosphate  (cytosol)
   Genes: PNPO